SGB_006 (petemeng/metagenomics-best-practices): LNT-DEGRADATION
Organism: an organism or community that the file does not name
9 reactions and 3 genes.

1. ATP phosphohydrolase (disaccharide-importing) (rxn05598_c0), EC 7.5.2.2
   H2O [cytosol] + ATP [cytosol] + LACT [extracellular space] -> Phosphate [cytosol] + H+ [cytosol] + ADP [cytosol] + LACT [cytosol]
   Genes: SGB_006__k141_14579_5

2. Lactose galactohydrolase (rxn00816_c0), EC 3.2.1.23
   H2O + LACT -> D-Glucose + Galactose  (cytosol)
   Genes: SGB_006__k141_2085_12
   KEGG R01100, R06114; MetaNetX MNXR101000

3. Lactose galactohydrolase (rxn15230_c0), EC 3.2.1.23
   H2O + LACT -> Galactose + ALPHA-D-GLUCOSE  (cytosol)
   Genes: SGB_006__k141_2085_12

4. ATP phosphohydrolase (disaccharide-importing) (rxn05608_c0), EC 7.5.2.1
   H2O [cytosol] + ATP [cytosol] + Amylotriose [extracellular space] -> Phosphate [cytosol] + H+ [cytosol] + ADP [cytosol] + Amylotriose [cytosol]
   Genes: SGB_006__k141_14579_5 or SGB_006__k141_47639_6
   MetaNetX MNXR101358

5. ATP phosphohydrolase (disaccharide-importing) (rxn10833_c0), EC 7.5.2.2
   H2O [cytosol] + ATP [cytosol] + Maltoheptaose [extracellular space] -> Phosphate [cytosol] + H+ [cytosol] + ADP [cytosol] + Maltoheptaose [cytosol]
   Genes: SGB_006__k141_14579_5

6. ATP phosphohydrolase (disaccharide-importing) (rxn10839_c0), EC 7.5.2.2
   H2O [cytosol] + ATP [cytosol] + TRHL [extracellular space] -> Phosphate [cytosol] + H+ [cytosol] + ADP [cytosol] + TRHL [cytosol]
   Genes: SGB_006__k141_14579_5

7. ATP phosphohydrolase (disaccharide-importing) (rxn18552_c0), EC 7.5.2.2
   H2O [cytosol] + ATP [cytosol] + Stachyose [extracellular space] -> Phosphate [cytosol] + H+ [cytosol] + ADP [cytosol] + Stachyose [cytosol]
   Genes: SGB_006__k141_14579_5

8. ATP phosphohydrolase (lbeta-lactose importing) (rxn90005_c0), EC 7.5.2.2
   H2O [cytosol] + ATP [cytosol] + beta-Lactose [extracellular space] -> Phosphate [cytosol] + H+ [cytosol] + ADP [cytosol] + beta-Lactose [cytosol]
   Genes: SGB_006__k141_14579_5

9. Lacto-N-biose ABC transporter (rxn90009_c0), EC 7.5.2.2
   H2O [cytosol] + ATP [cytosol] + Lacto-N-biose [extracellular space] -> Phosphate [cytosol] + H+ [cytosol] + ADP [cytosol] + Lacto-N-biose [cytosol]
   Genes: SGB_006__k141_14579_5